AGORA 1.03 Clostridium leptum DSM 753: Valine, leucine, and isoleucine metabolism
Organism: Clostridium leptum DSM 753
22 reactions and 13 genes.

reaction | equation | compartment | EC | gene rule | PMID
DHAD1: dihydroxy-acid dehydratase (2,3-dihydroxy-3-methylbutanoate) | (R)-2,3-Dihydroxy-3-methylbutanoate => 3-methyl-2-oxobutanoate + H2O | cytosol | 4.2.1.9 | 428125.8.peg.1347 | -
3MOBS: 3-methyl-2-oxobutanoate synthase | 3-Carboxy-3-hydroxy-4-methylpentanoate + CoA + H+ <=> 3-methyl-2-oxobutanoate + Acetyl-CoA + H2O | cytosol | - | 428125.8.peg.1364 | -
VALTA: Valine Transaminase | 2-Oxoglutarate + L-valine <=> 3-methyl-2-oxobutanoate + L-glutamate(1-) | cytosol | 2.6.1.42, 2.6.1.6 | 428125.8.peg.2062 | -
ILETA: Isoleucine Transaminase | 2-Oxoglutarate + L-isoleucine <=> 3-methyl-2-oxopentanoate + L-glutamate(1-) | cytosol | 2.6.1.42 | 428125.8.peg.2062 | -
LEUTA: Leucine Transaminase | 2-Oxoglutarate + L-leucine <=> 4-methyl-2-oxopentanoate + L-glutamate(1-) | cytosol | 2.6.1.42, 2.6.1.6, 2.6.1.67 | 428125.8.peg.2062 | -
CITRAMALS: citramalate synthase | Acetyl-CoA + H2O + pyruvate => (R)-2-Methylmalate + CoA + H+ | cytosol | - | 428125.8.peg.179 | -
IPMDr: 3-isopropylmalate dehydrogenase (EC 1.1.1.85) | 3-Carboxy-2-hydroxy-4-methylpentanoate + NAD+ <=> 3-Carboxy-4-methyl-2-oxopentanoate + H+ + NADH | cytosol | - | 428125.8.peg.2255 | -
OMCDC: 2-Oxo-4-methyl-3-carboxypentanoate decarboxylation | 3-Carboxy-4-methyl-2-oxopentanoate + H+ => 4-methyl-2-oxopentanoate + CO2 | cytosol | 1.1.1.85 | - | -
IPPMIa: 3-isopropylmalate dehydratase | 3-Carboxy-2-hydroxy-4-methylpentanoate <=> 2-Isopropylmaleate + H2O | cytosol | 4.2.1.33 | 428125.8.peg.174 and 428125.8.peg.175 | -
IPPMIb: 2-isopropylmalate hydratase | 2-Isopropylmaleate + H2O <=> 3-Carboxy-3-hydroxy-4-methylpentanoate | cytosol | 4.2.1.33 | 428125.8.peg.174 and 428125.8.peg.175 | -
KARA1: ketol-acid reductoisomerase (2,3-dihydroxy-3-methylbutanoate) | (R)-2,3-Dihydroxy-3-methylbutanoate + NADP+ <=> (S)-2-Acetolactate + H+ + NADPH | cytosol | 1.1.1.383, 1.1.1.86 | 428125.8.peg.43 | -
ACLS_b: 2-Acetolactate pyruvate-lyase (carboxylating) | (S)-2-Acetolactate + Thiamine diphosphate <=> Hydroxy ethyl Thiamin diphosphate + pyruvate | cytosol | 2.2.1.6 | (428125.8.peg.180 and 428125.8.peg.181) or (428125.8.peg.44 and 428125.8.peg.45) | -
ACHBPL: (S)-2-Aceto-2-hydroxybutanoate pyruvate-lyase (carboxylating) | 2-Oxobutanoate + Hydroxy ethyl Thiamin diphosphate <=> (S)-2-Aceto-2-hydroxybutanoate + Thiamine diphosphate | cytosol | - | (428125.8.peg.180 and 428125.8.peg.181) or (428125.8.peg.44 and 428125.8.peg.45) | -
2AHBUTI: (S)-2-Aceto-2-hydroxybutanoate isomerase | (S)-2-Aceto-2-hydroxybutanoate <=> (R)-3-Hydroxy-3-methyl-2-oxopentanoate | cytosol | - | 428125.8.peg.43 | -
23DHMPO: (R)-2,3-Dihydroxy-3-methylpentanoate:NADP+ oxidoreductase | (R)-2,3-Dihydroxy-3-methylpentanoate + NADP+ <=> (R)-3-Hydroxy-3-methyl-2-oxopentanoate + H+ + NADPH | cytosol | - | 428125.8.peg.43 | -
KARA2: ketol-acid reductoisomerase (2-Acetolactate) | (S)-2-Aceto-2-hydroxybutanoate + H+ + NADPH <=> (R)-2,3-Dihydroxy-3-methylpentanoate + NADP+ | cytosol | 1.1.1.86 | 428125.8.peg.43 | -
DHAD2: Dihydroxy-acid dehydratase (2,3-dihydroxy-3-methylpentanoate) | (R)-2,3-Dihydroxy-3-methylpentanoate => 3-methyl-2-oxopentanoate + H2O | cytosol | 4.2.1.9 | 428125.8.peg.1347 | -
ACLS_a: pyruvatethiamin diphosphate acetaldehydetransferase | H+ + pyruvate + Thiamine diphosphate => CO2 + Hydroxy ethyl Thiamin diphosphate | cytosol | - | (428125.8.peg.180 and 428125.8.peg.181) or (428125.8.peg.44 and 428125.8.peg.45) | -
LPAMS: Lipoamide synthase | S-Acetyldihydrolipoamide + Thiamine diphosphate => Hydroxy ethyl Thiamin diphosphate + lipoamide | cytosol | - | - | -
ALACI: (S)-2-Acetolactate isomerase | (S)-2-Acetolactate <=> 2-Oxo-3-hydroxyisovalerate | cytosol | - | 428125.8.peg.43 | -
KARA3: ketol-acid reductoisomerase (2,3-dihydroxy-3-methylbutanoate) | (R)-2,3-Dihydroxy-3-methylbutanoate + NADP+ <=> 2-Oxo-3-hydroxyisovalerate + H+ + NADPH | cytosol | - | 428125.8.peg.43 | -
MMCD: Methylmalonyl Coenzyme A Decarboxylase | H+ + (S)-methylmalonyl-CoA(5-) => CO2 + Propanoyl-CoA | cytosol | 4.1.1.41, 4.1.1.9 | 428125.8.peg.2025 | -

Genes: 428125.8.peg.43, 428125.8.peg.1364, 428125.8.peg.180, 428125.8.peg.181, 428125.8.peg.44, 428125.8.peg.45, 428125.8.peg.179, 428125.8.peg.1347, 428125.8.peg.2062, 428125.8.peg.2255, 428125.8.peg.174, 428125.8.peg.175, 428125.8.peg.2025